Beta oxidation of even-chain fatty acids (mitochondrial) in Homo sapiens
Subsystem of blankName (saracardoso/Metabolic_Models), a genome-scale metabolic model of Homo sapiens. It holds 59 reactions and 13 genes.

1. MAR03107, EC 1.3.8.7, 1.3.8.8, 1.3.8.9, 1.3.99.-
   docosanoyl-CoA + FAD -> (2E)-docosenoyl-CoA + FADH2  (mitochondria)
   Genes: ACADVL or ACADL or ACADM or ACAD9

2. MAR03108, EC 4.2.1.17
   (2E)-docosenoyl-CoA + H2O -> 3-hydroxydocosanoyl-CoA  (mitochondria)
   Genes: HADHA and EHHADH and ECHS1

3. MAR03109, EC 1.1.1.35, 1.1.1.211
   3-hydroxydocosanoyl-CoA + NAD+ -> 3-oxodocosanoyl-CoA + H+ + NADH  (mitochondria)
   Genes: HSD17B10 and HADHA and HADH

4. MAR03110, EC 2.3.1.16, 1.1.1.211
   3-oxodocosanoyl-CoA + CoA -> acetyl-CoA + eicosanoyl-CoA  (mitochondria)
   Genes: HADHA and HADHB and ACAA2

5. MAR03111, EC 1.3.8.7, 1.3.8.8, 1.3.8.9, 1.3.99.-
   eicosanoyl-CoA + FAD -> (2E)-eicosenoyl-CoA + FADH2  (mitochondria)
   Genes: ACADVL or ACADL or ACADM or ACAD9

6. MAR03112, EC 4.2.1.17
   (2E)-eicosenoyl-CoA + H2O -> 3-hydroxyeicosanoyl-CoA  (mitochondria)
   Genes: HADHA and EHHADH and ECHS1

7. MAR03113, EC 1.1.1.35, 1.1.1.211
   3-hydroxyeicosanoyl-CoA + NAD+ -> 3-oxoeicosanoyl-CoA + H+ + NADH  (mitochondria)
   Genes: HSD17B10 and HADHA and HADH

8. MAR03114, EC 2.3.1.16, 1.1.1.211
   3-oxoeicosanoyl-CoA + CoA -> acetyl-CoA + stearoyl-CoA  (mitochondria)
   Genes: HADHA and HADHB and ACAA2

9. MAR03115, EC 1.3.8.7, 1.3.8.8, 1.3.8.9, 1.3.99.-
   FAD + stearoyl-CoA -> (2E)-octadecenoyl-CoA + FADH2  (mitochondria)
   Genes: ACADVL or ACADL or ACADM or ACAD9 Closed in the default model.

10. MAR03116, EC 4.2.1.17
   (2E)-octadecenoyl-CoA + H2O -> 3-hydroxyoctadecanoyl-CoA  (mitochondria)
   Genes: HADHA and EHHADH and ECHS1

11. MAR03117, EC 1.1.1.35, 1.1.1.211
   3-hydroxyoctadecanoyl-CoA + NAD+ -> 3-oxooctadecanoyl-CoA + H+ + NADH  (mitochondria)
   Genes: HSD17B10 and HADHA and HADH

12. MAR03118, EC 2.3.1.16, 1.1.1.211
   3-oxooctadecanoyl-CoA + CoA -> acetyl-CoA + palmitoyl-CoA  (mitochondria)
   Genes: HADHA and HADHB and ACAA2

13. MAR03121, EC 1.3.8.7, 1.3.8.8, 1.3.8.9, 1.3.99.-
   FAD + palmitoyl-CoA -> (2E)-hexadecenoyl-CoA + FADH2  (mitochondria)
   Genes: ACADVL or ACADL or ACADM or ACAD9
   Evidence: PMID 13295225, 1540149 Closed in the default model.

14. MAR03122, EC 4.2.1.17
   (2E)-hexadecenoyl-CoA + H2O -> (S)-3-hydroxyhexadecanoyl-CoA  (mitochondria)
   Genes: HADHA and EHHADH and ECHS1
   Evidence: PMID 8012501, 8188243, 1550553

15. MAR03123, EC 1.1.1.35, 1.1.1.211
   (S)-3-hydroxyhexadecanoyl-CoA + NAD+ -> 3-oxopalmitoyl-CoA + H+ + NADH  (mitochondria)
   Genes: HSD17B10 and HADHA and HADH
   Evidence: PMID 10231530, 10329704, 1550553, 1651711, 7150615, 8188243, 8687463, 9553139

16. MAR03125, EC 2.3.1.16, 1.1.1.211
   3-oxopalmitoyl-CoA + CoA -> acetyl-CoA + myristoyl-CoA  (mitochondria)
   Genes: HADHA and HADHB and ACAA2
   Evidence: PMID 10706581, 1121274, 1679347, 3194209, 6378901, 8241273

17. MAR03128, EC 1.3.8.7, 1.3.8.8, 1.3.8.9, 1.3.99.-
   FAD + myristoyl-CoA -> (2E)-tetradecenoyl-CoA + FADH2  (mitochondria)
   Genes: ACADVL or ACADL or ACADM or ACAD9
   Evidence: PMID 13295225, 1540149 Closed in the default model.

18. MAR03129, EC 4.2.1.17
   (2E)-tetradecenoyl-CoA + H2O -> (S)-3-hydroxytetradecanoyl-CoA  (mitochondria)
   Genes: HADHA and EHHADH and ECHS1
   Evidence: PMID 8012501, 8188243, 1550553

19. MAR03130, EC 1.1.1.35, 1.1.1.211
   (S)-3-hydroxytetradecanoyl-CoA + NAD+ -> 3-oxotetradecanoyl-CoA + H+ + NADH  (mitochondria)
   Genes: HSD17B10 and HADHA and HADH
   Evidence: PMID 10231530, 10329704, 1550553, 1651711, 7150615, 8188243, 8687463, 9553139, 1550553

20. MAR03132, EC 2.3.1.16, 1.1.1.211
   3-oxotetradecanoyl-CoA + CoA -> acetyl-CoA + lauroyl-CoA  (mitochondria)
   Genes: HADHA and HADHB and ACAA2
   Evidence: PMID 1121274, 1679347, 3194209, 6378901, 8241273, 1550553

21. MAR03135, EC 1.3.8.7, 1.3.8.8, 1.3.8.9, 1.3.99.-
   FAD + lauroyl-CoA -> (2E)-dodecenoyl-CoA + FADH2  (mitochondria)
   Genes: ACADVL or ACADL or ACADM or ACAD9
   Evidence: PMID 13295225, 1540149 Closed in the default model.

22. MAR03136, EC 4.2.1.17
   (2E)-dodecenoyl-CoA + H2O -> (S)-3-hydroxydodecanoyl-CoA  (mitochondria)
   Genes: HADHA and EHHADH and ECHS1
   Evidence: PMID 8012501, 8188243, 13295248

23. MAR03137, EC 1.1.1.35, 1.1.1.211
   (S)-3-hydroxydodecanoyl-CoA + NAD+ -> 3-oxododecanoyl-CoA + H+ + NADH  (mitochondria)
   Genes: HSD17B10 and HADHA and HADH
   Evidence: PMID 10231530, 10329704, 1550553, 1651711, 7150615, 8188243, 8687463, 9553139, 8687463

24. MAR03139, EC 2.3.1.16, 1.1.1.211
   3-oxododecanoyl-CoA + CoA -> acetyl-CoA + decanoyl-CoA  (mitochondria)
   Genes: HADHA and HADHB and ACAA2
   Evidence: PMID 1121274, 1679347, 3194209, 6378901, 8241273, 1550553

25. MAR03142, EC 1.3.8.7, 1.3.99.-
   decanoyl-CoA + FAD -> (2E)-decenoyl-CoA + FADH2  (mitochondria)
   Genes: ACADM or ACAD9
   Evidence: PMID 13295225, 3597357

26. MAR03143, EC 4.2.1.17
   (2E)-decenoyl-CoA + H2O -> (S)-hydroxydecanoyl-CoA  (mitochondria)
   Genes: HADHA and EHHADH and ECHS1
   Evidence: PMID 8012501, 8188243, 13295248

27. MAR03144, EC 1.1.1.35, 1.1.1.211
   (S)-hydroxydecanoyl-CoA + NAD+ -> 3-oxodecanoyl-CoA + H+ + NADH  (mitochondria)
   Genes: HSD17B10 and HADHA and HADH
   Evidence: PMID 10231530, 10329704, 1550553, 1651711, 7150615, 8188243, 8687463, 9553139, 8687463

28. MAR03146, EC 2.3.1.16, 1.1.1.211
   3-oxodecanoyl-CoA + CoA -> acetyl-CoA + octanoyl-CoA  (mitochondria)
   Genes: HADHA and HADHB and ACAA2
   Evidence: PMID 1121274, 1679347, 3194209, 6378901, 8241273, 1550553

29. MAR03149, EC 1.3.8.7, 1.3.99.-
   FAD + octanoyl-CoA -> (2E)-octenoyl-CoA + FADH2  (mitochondria)
   Genes: ACADM or ACAD9
   Evidence: PMID 13295225, 3597357

30. MAR03150, EC 4.2.1.17
   (2E)-octenoyl-CoA + H2O -> (S)-hydroxyoctanoyl-CoA  (mitochondria)
   Genes: HADHA and EHHADH and ECHS1
   Evidence: PMID 8012501, 8188243, 13295248

31. MAR03151, EC 1.1.1.35, 1.1.1.211
   (S)-hydroxyoctanoyl-CoA + NAD+ -> 3-oxooctanoyl-CoA + H+ + NADH  (mitochondria)
   Genes: HSD17B10 and HADHA and HADH
   Evidence: PMID 10231530, 10329704, 1550553, 1651711, 7150615, 8188243, 8687463, 9553139, 8687463

32. MAR03153, EC 2.3.1.16, 1.1.1.211
   3-oxooctanoyl-CoA + CoA -> acetyl-CoA + hexanoyl-CoA  (mitochondria)
   Genes: HADHA and HADHB and ACAA2
   Evidence: PMID 1121274, 1679347, 3194209, 6378901, 8241273, 1550553

33. MAR03156, EC 1.3.8.5
   FAD + hexanoyl-CoA -> (2E)-hexenoyl-CoA + FADH2  (mitochondria)
   Genes: ACADSB
   Evidence: PMID 13295225, 3597357

34. MAR03157, EC 4.2.1.17
   (2E)-hexenoyl-CoA + H2O -> (S)-hydroxyhexanoyl-CoA  (mitochondria)
   Genes: HADHA and EHHADH and ECHS1
   Evidence: PMID 8012501, 8188243, 13295248

35. MAR03158, EC 1.1.1.35, 1.1.1.211
   (S)-hydroxyhexanoyl-CoA + NAD+ -> 3-oxohexanoyl-CoA + H+ + NADH  (mitochondria)
   Genes: HSD17B10 and HADHA and HADH
   Evidence: PMID 10231530, 10329704, 1550553, 1651711, 7150615, 8188243, 8687463, 9553139, 8687463

36. MAR03160, EC 2.3.1.16, 1.1.1.211
   3-oxohexanoyl-CoA + CoA -> acetyl-CoA + butyryl-CoA  (mitochondria)
   Genes: HADHA and HADHB and ACAA2
   Evidence: PMID 10806397, 1121274, 1679347, 1735445, 1979337, 2048733, 3194209, 6378901, 8241273, 1550553

37. MAR03398, EC 4.2.1.17, 1.1.1.35, 1.1.1.211, 1.3.8.7, 1.3.8.8, 1.3.8.9, 2.3.1.16
   (9E)-tetradecenoyl-CoA + 6 CoA + 5 FAD + 6 H2O + 6 NAD+ -> 7 acetyl-CoA + 5 FADH2 + 6 H+ + 6 NADH  (mitochondria)
   Genes: ACAA1 or HSD17B10 or ACADVL or HADHA or ACADL or ACADM or ECHS1 or HADHB or HADH or ACAA2 or ACAD9

38. MAR03406, EC 4.2.1.17, 1.1.1.35, 1.1.1.211, 1.3.8.7, 1.3.8.8, 1.3.8.9, 2.3.1.16
   (13Z)-octadecenoyl-CoA + 8 CoA + 7 FAD + 8 H2O + 8 NAD+ -> 9 acetyl-CoA + 7 FADH2 + 8 H+ + 8 NADH  (mitochondria)
   Genes: ACAA1 or HSD17B10 or ACADVL or HADHA or ACADL or ACADM or ECHS1 or HADHB or HADH or ACAA2 or ACAD9

39. MAR03407, EC 4.2.1.17, 1.1.1.35, 1.1.1.211, 1.3.8.7, 1.3.8.8, 1.3.8.9, 2.3.1.16
   (9E)-octadecenoyl-CoA + 8 CoA + 7 FAD + 8 H2O + 8 NAD+ -> 9 acetyl-CoA + 7 FADH2 + 8 H+ + 8 NADH  (mitochondria)
   Genes: ACAA1 or HSD17B10 or ACADVL or HADHA or ACADL or ACADM or ECHS1 or HADHB or HADH or ACAA2 or ACAD9

40. MAR03408, EC 4.2.1.17, 1.1.1.35, 1.1.1.211, 1.3.8.7, 1.3.8.8, 1.3.8.9, 2.3.1.16
   (7Z)-octadecenoyl-CoA + 8 CoA + 7 FAD + 8 H2O + 8 NAD+ -> 9 acetyl-CoA + 7 FADH2 + 8 H+ + 8 NADH  (mitochondria)
   Genes: ACAA1 or HSD17B10 or ACADVL or HADHA or ACADL or ACADM or ECHS1 or HADHB or HADH or ACAA2 or ACAD9

41. MAR03409, EC 4.2.1.17, 1.1.1.35, 1.1.1.211, 1.3.8.7, 1.3.8.8, 1.3.8.9, 2.3.1.16
   (6Z,9Z)-octadecadienoyl-CoA + 8 CoA + 6 FAD + 8 H2O + 8 NAD+ -> 9 acetyl-CoA + 6 FADH2 + 8 H+ + 8 NADH  (mitochondria)
   Genes: ACAA1 or HSD17B10 or ACADVL or HADHA or ACADL or ACADM or ECHS1 or HADHB or HADH or ACAA2 or ACAD9 Closed in the default model.

42. MAR03411, EC 4.2.1.17, 1.1.1.35, 1.1.1.211, 1.3.8.7, 1.3.8.8, 1.3.8.9, 2.3.1.16
   9-eicosenoyl-CoA + 9 CoA + 8 FAD + 9 H2O + 9 NAD+ -> 10 acetyl-CoA + 8 FADH2 + 9 H+ + 9 NADH  (mitochondria)
   Genes: ACAA1 or HSD17B10 or ACADVL or HADHA or ACADL or ACADM or ECHS1 or HADHB or HADH or ACAA2 or ACAD9

43. MAR03413, EC 4.2.1.17, 1.1.1.35, 1.1.1.211, 1.3.8.7, 1.3.8.8, 1.3.8.9, 2.3.1.16
   (8Z,11Z)-eicosadienoyl-CoA + 9 CoA + 7 FAD + 9 H2O + 9 NAD+ -> 10 acetyl-CoA + 7 FADH2 + 9 H+ + 9 NADH  (mitochondria)
   Genes: ACAA1 or HSD17B10 or ACADVL or HADHA or ACADL or ACADM or ECHS1 or HADHB or HADH or ACAA2 or ACAD9

44. MAR03414, EC 4.2.1.17, 1.1.1.35, 1.1.1.211, 1.3.8.7, 1.3.8.8, 1.3.8.9, 2.3.1.16
   (5Z,8Z,11Z)-eicosatrienoyl-CoA + 9 CoA + 6 FAD + 9 H2O + 9 NAD+ -> 10 acetyl-CoA + 6 FADH2 + 9 H+ + 9 NADH  (mitochondria)
   Genes: ACAA1 or HSD17B10 or ACADVL or HADHA or ACADL or ACADM or ECHS1 or HADHB or HADH or ACAA2 or ACAD9

45. MAR03416, EC 4.2.1.17, 1.1.1.35, 1.1.1.211, 1.3.8.7, 1.3.8.8, 1.3.8.9, 2.3.1.16
   (11Z)-docosenoyl-CoA + 10 CoA + 9 FAD + 10 H2O + 10 NAD+ -> 11 acetyl-CoA + 9 FADH2 + 10 H+ + 10 NADH  (mitochondria)
   Genes: ACAA1 or HSD17B10 or ACADVL or HADHA or ACADL or ACADM or ECHS1 or HADHB or HADH or ACAA2 or ACAD9

46. MAR03421, EC 4.2.1.17, 1.1.1.35, 1.1.1.211, 1.3.8.7, 1.3.8.8, 1.3.8.9, 2.3.1.16
   (7Z,10Z,13Z,16Z)-docosatetraenoyl-CoA + 10 CoA + 6 FAD + 10 H2O + 10 NAD+ -> 11 acetyl-CoA + 6 FADH2 + 10 H+ + 10 NADH  (mitochondria)
   Genes: ACAA1 or HSD17B10 or ACADVL or HADHA or ACADL or ACADM or ECHS1 or HADHB or HADH or ACAA2 or ACAD9 Closed in the default model.

47. MAR03422, EC 4.2.1.17, 1.1.1.35, 1.1.1.211, 1.3.8.7, 1.3.8.8, 1.3.8.9, 2.3.1.16
   (4Z,7Z,10Z,13Z,16Z)-docosapentaenoyl-CoA + 10 CoA + 5 FAD + 10 H2O + 10 NAD+ -> 11 acetyl-CoA + 5 FADH2 + 10 H+ + 10 NADH  (mitochondria)
   Genes: ACAA1 or HSD17B10 or ACADVL or HADHA or ACADL or ACADM or ECHS1 or HADHB or HADH or ACAA2 or ACAD9 Closed in the default model.

48. MAR03423, EC 4.2.1.17, 1.1.1.35, 1.1.1.211, 1.3.8.7, 1.3.8.8, 1.3.8.9, 2.3.1.16
   (11Z,14Z)-eicosadienoyl-CoA + 9 CoA + 7 FAD + 9 H2O + 9 NAD+ -> 10 acetyl-CoA + 7 FADH2 + 9 H+ + 9 NADH  (mitochondria)
   Genes: ACAA1 or HSD17B10 or ACADVL or HADHA or ACADL or ACADM or ECHS1 or HADHB or HADH or ACAA2 or ACAD9

49. MAR03424, EC 4.2.1.17, 1.1.1.35, 1.1.1.211, 1.3.8.7, 1.3.8.8, 1.3.8.9, 2.3.1.16
   (13Z,16Z)-docosadienoyl-CoA + 10 CoA + 8 FAD + 10 H2O + 10 NAD+ -> 11 acetyl-CoA + 8 FADH2 + 10 H+ + 10 NADH  (mitochondria)
   Genes: ACAA1 or HSD17B10 or ACADVL or HADHA or ACADL or ACADM or ECHS1 or HADHB or HADH or ACAA2 or ACAD9

50. MAR03425, EC 4.2.1.17, 1.1.1.35, 1.1.1.211, 1.3.8.7, 1.3.8.8, 1.3.8.9, 2.3.1.16
   10,13,16-docosatrienoyl-CoA + 10 CoA + 7 FAD + 10 H2O + 10 NAD+ -> 11 acetyl-CoA + 7 FADH2 + 10 H+ + 10 NADH  (mitochondria)
   Genes: ACAA1 or HSD17B10 or ACADVL or HADHA or ACADL or ACADM or ECHS1 or HADHB or HADH or ACAA2 or ACAD9

51. MAR03426, EC 4.2.1.17, 1.1.1.35, 1.1.1.211, 1.3.8.7, 1.3.8.8, 1.3.8.9, 2.3.1.16
   8 CoA + 5 FAD + 8 H2O + linolenoyl-CoA + 8 NAD+ -> 9 acetyl-CoA + 5 FADH2 + 8 H+ + 8 NADH  (mitochondria)
   Genes: ACAA1 or HSD17B10 or ACADVL or HADHA or ACADL or ACADM or ECHS1 or HADHB or HADH or ACAA2 or ACAD9 Closed in the default model.

52. MAR09719, EC 4.2.1.17, 1.1.1.35, 1.1.1.211, 1.3.8.7, 1.3.8.8, 1.3.8.9, 2.3.1.16
   (6Z,9Z,12Z,15Z)-octadecatetraenoyl-CoA + 8 CoA + 4 FAD + 8 H2O + 8 NAD+ -> 9 acetyl-CoA + 4 FADH2 + 8 H+ + 8 NADH  (mitochondria)
   Genes: ACAA1 or HSD17B10 or ACADVL or HADHA or ACADL or ACADM or ECHS1 or HADHB or HADH or ACAA2 or ACAD9 Closed in the default model.

53. MAR03427, EC 4.2.1.17, 1.1.1.35, 1.1.1.211, 1.3.8.7, 1.3.8.8, 1.3.8.9, 2.3.1.16
   (8Z,11Z,14Z,17Z)-eicosatetraenoyl-CoA + 9 CoA + 5 FAD + 9 H2O + 9 NAD+ -> 10 acetyl-CoA + 5 FADH2 + 9 H+ + 9 NADH  (mitochondria)
   Genes: ACAA1 or HSD17B10 or ACADVL or HADHA or ACADL or ACADM or ECHS1 or HADHB or HADH or ACAA2 or ACAD9 Closed in the default model.

54. MAR03428, EC 4.2.1.17, 1.1.1.35, 1.1.1.211, 1.3.8.7, 1.3.8.8, 1.3.8.9, 2.3.1.16
   (5Z,8Z,11Z,14Z,17Z)-eicosapentaenoyl-CoA + 9 CoA + 4 FAD + 9 H2O + 9 NAD+ -> 10 acetyl-CoA + 4 FADH2 + 9 H+ + 9 NADH  (mitochondria)
   Genes: ACAA1 or HSD17B10 or ACADVL or HADHA or ACADL or ACADM or ECHS1 or HADHB or HADH or ACAA2 or ACAD9 Closed in the default model.

55. MAR03429, EC 4.2.1.17, 1.1.1.35, 1.1.1.211, 1.3.8.7, 1.3.8.8, 1.3.8.9, 2.3.1.16
   (7Z,10Z,13Z,16Z,19Z)-docosapentaenoyl-CoA + 10 CoA + 5 FAD + 10 H2O + 10 NAD+ -> 11 acetyl-CoA + 5 FADH2 + 10 H+ + 10 NADH  (mitochondria)
   Genes: ACAA1 or HSD17B10 or ACADVL or HADHA or ACADL or ACADM or ECHS1 or HADHB or HADH or ACAA2 or ACAD9

56. MAR03430, EC 4.2.1.17, 1.1.1.35, 1.1.1.211, 1.3.8.7, 1.3.8.8, 1.3.8.9, 2.3.1.16
   (4Z,7Z,10Z,13Z,16Z,19Z)-docosahexaenoyl-CoA + 10 CoA + 4 FAD + 10 H2O + 10 NAD+ -> 11 acetyl-CoA + 4 FADH2 + 10 H+ + 10 NADH  (mitochondria)
   Genes: ACAA1 or HSD17B10 or ACADVL or HADHA or ACADL or ACADM or ECHS1 or HADHB or HADH or ACAA2 or ACAD9 Closed in the default model.

57. MAR03431, EC 4.2.1.17, 1.1.1.35, 1.1.1.211, 1.3.8.7, 1.3.8.8, 1.3.8.9, 2.3.1.16
   (11Z,14Z,17Z)-eicosatrienoyl-CoA + 9 CoA + 6 FAD + 9 H2O + 9 NAD+ -> 10 acetyl-CoA + 6 FADH2 + 9 H+ + 9 NADH  (mitochondria)
   Genes: ACAA1 or HSD17B10 or ACADVL or HADHA or ACADL or ACADM or ECHS1 or HADHB or HADH or ACAA2 or ACAD9

58. MAR03432, EC 4.2.1.17, 1.1.1.35, 1.1.1.211, 1.3.8.7, 1.3.8.8, 1.3.8.9, 2.3.1.16
   13,16,19-docosatrienoyl-CoA + 10 CoA + 7 FAD + 10 H2O + 10 NAD+ -> 11 acetyl-CoA + 7 FADH2 + 10 H+ + 10 NADH  (mitochondria)
   Genes: ACAA1 or HSD17B10 or ACADVL or HADHA or ACADL or ACADM or ECHS1 or HADHB or HADH or ACAA2 or ACAD9

59. MAR03433, EC 4.2.1.17, 1.1.1.35, 1.1.1.211, 1.3.8.7, 1.3.8.8, 1.3.8.9, 2.3.1.16
   10,13,16,19-docosatetraenoyl-CoA + 10 CoA + 6 FAD + 10 H2O + 10 NAD+ -> 11 acetyl-CoA + 6 FADH2 + 10 H+ + 10 NADH  (mitochondria)
   Genes: ACAA1 or HSD17B10 or ACADVL or HADHA or ACADL or ACADM or ECHS1 or HADHB or HADH or ACAA2 or ACAD9